AGORA2 Staphylococcus aureus subsp aureus CGS03: Cell wall biosynthesis
Organism: Staphylococcus aureus subsp aureus CGS03
74 reactions and 32 genes.

1. CDP-glycerol polyglycerophosphate glycerophosphotransferase
   N-Acetyl-beta-D-mannosaminyl-1,4-N-acetyl-D- glucosaminyldiphosphoundecaprenol + 45 CDPglycerol <-> 45 CMP + 45 H+ + Prenol-45n teichoic acid  (cytosol)
   Genes: unknown gene and CGSSA03_RS28775

2. D-alanine-polyphosphoribitol ligase
   45 D-alanine + 45 ATP + Prenol-45n teichoic acid -> 45 AMP + 45 H2O + 45 Diphosphate + Prenol-45n teichoic acid-alanine substituted  (cytosol)
   Genes: CGSSA03_RS20340 and CGSSA03_RS20355 and CGSSA03_RS20350 and CGSSA03_RS20345

3. Teichoic acid D-alanine substituted export
   Peptidoglycan polymer (n-1 subunits) + Prenol-45n teichoic acid-alanine substituted <-> glycerol teichoic acid (n=45), linked, D-ala substituted + Undecaprenyl phosphate  (cytosol)
   Genes: (CGSSA03_RS28785 or CGSSA03_RS25270) and (CGSSA03_RS28780 or CGSSA03_RS25275)

4. UDP-N-acetylglucosamine:undecaprenylphosphate N-acetylglucosamine -1-phosphate transferase, EC 2.7.8.33
   UDP-N-acetyl-alpha-D-glucosamine(2-) + Undecaprenyl phosphate -> UMP + Undecaprenyl diphospho N-acetyl-glucosamine  (cytosol)
   Genes: CGSSA03_RS24660

5. Minor teichoic acid synthesis (n=30)
   H2O + 30 UDP-N-acetyl-D-galactosamine(2-) + 30 UDPglucose <-> minor teichoic acid (acetylgalactosamine glucose phosphate, n=30) + 30 UDP + 30 UMP  (cytosol)

6. teichuronic acid n=45 unlinked GalNAc-GlcA repeated
   45 UDP-N-acetyl-D-galactosamine(2-) + 45 UDP-D-glucuronate <-> 45 H+ + teichuronic acid (GlcA + GalNac, 45 repeating unit) + 45 UDP + 45 UMP  (cytosol)
   Genes: CGSSA03_RS26090 and unknown genes

7. phospho-N-acetylmuramoyl-pentapeptide-transferase (gamma-glutamate), EC 2.7.8.13
   UDP-N-acetylmuramoyl-L-alanyl-gamma-D-glutamyl-L-lysyl-D-alanyl-D-alanine + Undecaprenyl phosphate -> Undecaprenyl-diphospho-N-acetylmuramoyl-L-alanyl-gamma-D-glutamyl-L-lysyl-D-alanyl-D-alanine + UMP  (cytosol)
   Genes: CGSSA03_RS16000

8. UDP-N-acetylglucosamine-N-acetylmuramyl-(pentapeptide)pyrophosphoryl-undecaprenol N-acetylglucosamine transferase, EC 2.4.1.227
   Undecaprenyl-diphospho-N-acetylmuramoyl-L-alanyl-gamma-D-glutamyl-L-lysyl-D-alanyl-D-alanine + UDP-N-acetyl-alpha-D-glucosamine(2-) -> H+ + Undecaprenyl-diphospho-N-acetylmuramoyl-(N-acetylglucosamine)-L-alanyl-gamma-D-glutamyl-L-lysyl-D-alanyl-D-alanine + UDP  (cytosol)
   Genes: CGSSA03_RS25350

9. glutamine synthetase (uaaGgla), EC 6.3.1.2
   ATP + Ammonium + Undecaprenyl-diphospho-N-acetylmuramoyl-(N-acetylglucosamine)-L-alanyl-gamma-D-glutamyl-L-lysyl-D-alanyl-D-alanine -> ADP + H+ + phosphate + Undecaprenyl-diphospho-N-acetylmuramoyl-(N-acetylglucosamine)-L-alanyl-D-isoglutaminyl-L-lysyl-D-alanyl-D-alanine  (cytosol)
   Genes: CGSSA03_RS16635

10. phospho-N-acetylmuramoyl-pentapeptide-transferase (meso-2,6-diaminopimelate), EC 2.7.8.13
   Undecaprenyl phosphate + UDP-N-acetylmuramoyl-L-alanyl-D-glutamyl-meso-2,6-diaminopimeloyl-D-alanyl-D-alanine -> Undecaprenyl-diphospho-N-acetylmuramoyl-L-alanyl-D-glutamyl-meso-2,6-diaminopimeloyl-D-alanyl-D-alanine + UMP  (cytosol)
   Genes: CGSSA03_RS16000

11. UDP-N-acetylglucosamine-N-acetylmuramyl-(pentapeptide)pyrophosphoryl-undecaprenol N-acetylglucosamine transferase, EC 2.4.1.227
   UDP-N-acetyl-alpha-D-glucosamine(2-) + Undecaprenyl-diphospho-N-acetylmuramoyl-L-alanyl-D-glutamyl-meso-2,6-diaminopimeloyl-D-alanyl-D-alanine -> H+ + Undecaprenyl-diphospho-N-acetylmuramoyl-(N-acetylglucosamine)-L-ala-D-glu-meso-2,6-diaminopimeloyl-D-ala-D-ala + UDP  (cytosol)
   Genes: CGSSA03_RS25350

12. glutamine synthetase (uaagmda), EC 6.3.1.2
   ATP + Ammonium + Undecaprenyl-diphospho-N-acetylmuramoyl-(N-acetylglucosamine)-L-ala-D-glu-meso-2,6-diaminopimeloyl-D-ala-D-ala -> ADP + H+ + phosphate + Undecaprenyl-diphospho-N-acetylmuramoyl-(N-acetylglucosamine)-L-alanyl-D-glutaminyl-meso-2,6-diaminopimeloyl-D-alanyl-D-alanine  (cytosol)
   Genes: CGSSA03_RS16635

13. Peptidoglycan subunit synthesis
   Peptidoglycan polymer (n-1 subunits) + H+ + Undecaprenyl-diphospho-N-acetylmuramoyl-(N-acetylglucosamine)-L-ala-D-glu-meso-2,6-diaminopimeloyl-D-ala-D-ala -> Peptidoglycan polymer (n subunits) + CO2 + Undecaprenyl diphosphate  (cytosol)
   Genes: CGSSA03_RS18985 or CGSSA03_RS25525

14. undecaprenyl-diphosphatase, EC 3.6.1.27
   H2O + Undecaprenyl diphosphate -> H+ + phosphate + Undecaprenyl phosphate  (cytosol)
   Genes: CGSSA03_RS24320

15. Teichoic acid glucose substituted export
   Peptidoglycan polymer (n-1 subunits) + Prenol-45n teichoic acid-glucose substituted <-> glycerol teichoic acid (n=45), linked, glucose substituted + Undecaprenyl phosphate  (cytosol)
   Genes: (CGSSA03_RS25275 or CGSSA03_RS28780) and (CGSSA03_RS25270 or CGSSA03_RS28785)

16. Teichoic acid unsubstituted export
   Peptidoglycan polymer (n-1 subunits) + Prenol-45n teichoic acid <-> glycerol teichoic acid (n=45), linked, unsubstituted + Undecaprenyl phosphate  (cytosol)
   Genes: (CGSSA03_RS25270 or CGSSA03_RS28785) and (CGSSA03_RS25275 or CGSSA03_RS28780)

17. Polyglycerol-phosphate alpha-glucosyltransferase
   Prenol-45n teichoic acid + 45 UDPglucose <-> 45 H+ + Prenol-45n teichoic acid-glucose substituted + 45 UDP  (cytosol)
   Genes: CGSSA03_RS30130 or CGSSA03_RS26900 or CGSSA03_RS26895

18. glucosamine-1-phosphate N-acetyltransferase, EC 2.3.1.157
   Acetyl-CoA + D-Glucosamine 1-phosphate -> N-Acetyl-D-glucosamine 1-phosphate + CoA + H+  (cytosol)
   Genes: 543540.3.2350_5_4.peg

19. glutamine synthetase (uaaAgld), EC 6.3.1.2
   ATP + Ammonium + Undecaprenyl-diphospho-N-acetylmuramoyl-(N-acetylglucosamine)-L-alanyl-D-glutamyl-L-lysyl-D-alanyl-D-alanine -> ADP + H+ + phosphate + Undecaprenyl-diphospho-N-acetylmuramoyl-(N-acetylglucosamine)-L-alanyl-D-glutaminyl-L-lysyl-D-alanyl-D-alanine  (cytosol)
   Genes: CGSSA03_RS16635

20. Hexadecanoyl(palmitoyl)-glycerol-3-phosphate O-acyltransferase
   Glycerol 3-phosphate + fa6coa,Iso-C16:0 CoA Isohexadecanoyl-CoA <-> 1-hexadecanoyl-sn-glycerol 3-phosphate + CoA  (cytosol)
   Genes: CGSSA03_RS16230 and CGSSA03_RS16880

21. isoheptadecanoyl-UDP-glucosyltransferase (monoglucosyl)
   1,2-Diisoheptadecanoyl-sn-glycerol + UDPglucose <-> H+ + Monoglucosyl-1,2 diisoheptadecanoylglycerol + UDP  (cytosol)
   Genes: CGSSA03_RS19950

22. isoheptadecanoyl-UDP-glucosyltransferase (diglucosyl)
   Monoglucosyl-1,2 diisoheptadecanoylglycerol + UDPglucose <-> Diglucosyl-1,2 diisoheptadecanoylglycerol + H+ + UDP  (cytosol)
   Genes: CGSSA03_RS19950

23. isoheptadecanoyl-lipoteichoic acid synthesis (n=24), linked, unsubstituted, EC 2.7.8.12
   24 CDPglycerol + Diglucosyl-1,2 diisoheptadecanoylglycerol <-> 24 CMP + 24 H+ + Isoheptadecanoyllipoteichoic acid (n=24), linked, unsubstituted  (cytosol)

24. Isoheptadecanoyl-lipoteichoic acid synthesis n=24 linked glucose substituted
   Isoheptadecanoyllipoteichoic acid (n=24), linked, unsubstituted + 24 UDPglucose <-> 24 H+ + Isoheptadecanoyllipoteichoic acid (n=24), linked, glucose substituted + 24 UDP  (cytosol)
   Genes: CGSSA03_RS26900 or CGSSA03_RS26895 or CGSSA03_RS30130

25. Isoheptadecanoyl-lipoteichoic acid synthesis n=24 unlinked D-alanine substituted
   24 D-alanine + 24 ATP + Isoheptadecanoyllipoteichoic acid (n=24), linked, unsubstituted -> 24 AMP + 24 H2O + Isoheptadecanoyllipoteichoic acid (n=24), linked, D-alanine substituted + 24 Diphosphate  (cytosol)
   Genes: CGSSA03_RS20340

26. isoheptadecanoyl-lipoteichoic acid synthesis (n=24), linked, N-acetylglucosamine substituted, EC 2.7.8.-
   Isoheptadecanoyllipoteichoic acid (n=24), linked, unsubstituted + 24 UDP-N-acetyl-alpha-D-glucosamine(2-) <-> 24 H+ + Isoheptadecanoyllipoteichoic acid (n=24), linked, N-acetyl-D-glucosamine + 24 UDP  (cytosol)
   Genes: CGSSA03_RS24660

27. isopentadecanoyl-UDP-glucosyltransferase (monoglucosyl)
   1,2-Diisopentadecanoyl-sn-glycerol + UDPglucose <-> H+ + Monoglucosyl-1,2 diisopentadecanoylglycerol + UDP  (cytosol)
   Genes: CGSSA03_RS19950

28. isopentadecanoyl-UDP-glucosyltransferase (diglucosyl)
   Monoglucosyl-1,2 diisopentadecanoylglycerol + UDPglucose <-> Diglucosyl-1,2 diisopentadecanoylglycerol + H+ + UDP  (cytosol)
   Genes: CGSSA03_RS19950

29. isotetradecanoyl-UDP-glucosyltransferase (monoglucosyl)
   1,2-Diisotetradecanoyl-sn-glycerol + UDPglucose <-> H+ + Monoglucosyl-1,2 diisotetradecanoylglycerol + UDP  (cytosol)
   Genes: CGSSA03_RS19950

30. isotetradecanoyl-UDP-glucosyltransferase (diglucosyl)
   Monoglucosyl-1,2 diisotetradecanoylglycerol + UDPglucose <-> Diglucosyl-1,2 diisotetradecanoylglycerol + H+ + UDP  (cytosol)
   Genes: CGSSA03_RS19950

31. isohexadecanoyl-UDP-glucosyltransferase (monoglucosyl)
   1,2-Diisohexadecanoyl-sn-glycerol + UDPglucose <-> H+ + Monoglucosyl-1,2 diisohexadecanoylglycerol + UDP  (cytosol)
   Genes: CGSSA03_RS19950

32. isohexadecanoyl-UDP-glucosyltransferase (diglucosyl)
   Monoglucosyl-1,2 diisohexadecanoylglycerol + UDPglucose <-> Diglucosyl-1,2 diisohexadecanoylglycerol + H+ + UDP  (cytosol)
   Genes: CGSSA03_RS19950

33. Myristoyl-UDP-glucosyltransferase monoglucosyl
   1,2-Diacyl-sn-glycerol (ditetradecanoyl, n-C14:0) + UDPglucose <-> H+ + Monoglucosyl-1,2 dimyristoylglycerol + UDP  (cytosol)
   Genes: CGSSA03_RS19950

34. Myristoyl-UDP-glucosyltransferase diglucosyl
   Monoglucosyl-1,2 dimyristoylglycerol + UDPglucose <-> Diglucosyl-1,2 dimyristoylglycerol + H+ + UDP  (cytosol)
   Genes: CGSSA03_RS19950

35. phosphoglucosamine mutase, EC 5.4.2.10
   D-Glucosamine 1-phosphate <-> D-Glucosamine 6-phosphate  (cytosol)
   Genes: 543540.3.2461_3.peg or 543540.3.388_3.peg

36. Palmitoyl-UDP-glucosyltransferase monoglucosyl
   1,2-Diacyl-sn-glycerol (dihexadecanoyl, n-C16:0) + UDPglucose <-> H+ + Monoglucosyl-1,2 dipalmitoylglycerol + UDP  (cytosol)
   Genes: CGSSA03_RS19950

37. Palmitoyl-UDP-glucosyltransferase diglucosyl
   Monoglucosyl-1,2 dipalmitoylglycerol + UDPglucose <-> Diglucosyl-1,2 dipalmitoylglycerol + H+ + UDP  (cytosol)
   Genes: CGSSA03_RS19950

38. Stearoyl-glycerol-3-phosphate O-acyltransferase
   Glycerol 3-phosphate + Stearoyl-CoA (n-C18:0CoA) -> 1-octadecanoyl-sn-glycerol 3-phosphate + CoA  (cytosol)
   Genes: CGSSA03_RS16880 and CGSSA03_RS16230

39. Stearoyl-UDP-glucosyltransferase monoglucosyl
   1,2-Diacyl-sn-glycerol (dioctadecanoyl, n-C18:0) + UDPglucose -> H+ + Monoglucosyl-1,2 distearoylglycerol + UDP  (cytosol)
   Genes: CGSSA03_RS19950

40. Stearoyl-UDP-glucosyltransferase diglucosyl
   Monoglucosyl-1,2 distearoylglycerol + UDPglucose -> Diglucosyl-1,2 distearoylglycerol + H+ + UDP  (cytosol)
   Genes: CGSSA03_RS19950

41. stearoyl-lipoteichoic acid synthesis (n=24), linked, unsubstituted, EC 2.7.8.12
   24 CDPglycerol + Diglucosyl-1,2 distearoylglycerol <-> 24 CMP + 24 H+ + Stearoyllipoteichoic acid (n=24), linked, unsubstituted  (cytosol)

42. Stearoyl-lipoteichoic acsd synthesis n=24 linked glucose substituted
   Stearoyllipoteichoic acid (n=24), linked, unsubstituted + 24 UDPglucose <-> 24 H+ + Stearoyllipoteichoic acid (n=24), linked, glucose substituted + 24 UDP  (cytosol)
   Genes: CGSSA03_RS30130 or CGSSA03_RS26895 or CGSSA03_RS26900

43. Stearoyl-lipoteichoic acid synthesis n=24 unlinked D-alanine substituted
   24 D-alanine + 24 ATP + Stearoyllipoteichoic acid (n=24), linked, unsubstituted -> 24 AMP + 24 H2O + 24 Diphosphate + Stearoyllipoteichoic acid (n=24), linked, D-alanine substituted  (cytosol)
   Genes: CGSSA03_RS20340

44. stearoyl-lipoteichoic acid synthesis (n=24), linked, N-acetylglucosamine substituted, EC 2.7.8.-
   Stearoyllipoteichoic acid (n=24), linked, unsubstituted + 24 UDP-N-acetyl-alpha-D-glucosamine(2-) <-> 24 H+ + Stearoyllipoteichoic acid (n=24), linked, N-acetyl-D-glucosamine + 24 UDP  (cytosol)
   Genes: CGSSA03_RS24660

45. Tetradecanoyl-CoA(myristoyl)-glycerol-3-phosphate O-acyltransferase
   Glycerol 3-phosphate + Tetradecanoyl-CoA (n-C14:0CoA) <-> 1-tetradecanoyl-sn-glycerol 3-phosphate + CoA  (cytosol)
   Genes: CGSSA03_RS16230 and CGSSA03_RS16880

46. anteisoheptadecanoyl-lipoteichoic acid synthesis (n=24), linked, unsubstituted, EC 2.7.8.12
   24 CDPglycerol + Diglucosyl-1,2 dianteisoheptadecanoylglycerol <-> Anteisoheptadecanoyllipoteichoic acid (n=24), linked, unsubstituted + 24 CMP + 24 H+  (cytosol)

47. Anteisoheptadecanoyl-lipoteichoic acid synthesis n=24 linked glucose substituted
   Anteisoheptadecanoyllipoteichoic acid (n=24), linked, unsubstituted + 24 UDPglucose <-> Anteisoheptadecanoyllipoteichoic acid (n=24), linked, glucose substituted + 24 H+ + 24 UDP  (cytosol)
   Genes: CGSSA03_RS26900 or CGSSA03_RS26895 or CGSSA03_RS30130

48. Anteisoheptadecanoyl-lipoteichoic acid synthesis n=24 unlinked D-alanine substituted
   Anteisoheptadecanoyllipoteichoic acid (n=24), linked, unsubstituted + 24 D-alanine + 24 ATP -> Anteisoheptadecanoyllipoteichoic acid (n=24), linked, D-alanine substituted + 24 AMP + 24 H2O + 24 Diphosphate  (cytosol)
   Genes: CGSSA03_RS20340

49. anteisoheptadecanoyl-lipoteichoic acid synthesis (n=24), linked, N-acetylglucosamine substituted, EC 2.7.8.-
   Anteisoheptadecanoyllipoteichoic acid (n=24), linked, unsubstituted + 24 UDP-N-acetyl-alpha-D-glucosamine(2-) <-> Anteisoheptadecanoyllipoteichoic acid (n=24), linked, N-acetyl-D-glucosamine + 24 H+ + 24 UDP  (cytosol)
   Genes: CGSSA03_RS24660

50. Myristoyl-lipoteichoic acid synthesis n=24 linked glucose substituted
   Myristoyllipoteichoic acid (n=24), linked, unsubstituted + 24 UDPglucose <-> 24 H+ + Myristoyllipoteichoic acid (n=24), linked, glucose substituted + 24 UDP  (cytosol)
   Genes: CGSSA03_RS26900 or CGSSA03_RS26895 or CGSSA03_RS30130

51. Palmitoyl-lipoteichoic acid synthesis n=24 linked glucose substituted
   Palmitoyllipoteichoic acid (n=24), linked, unsubstituted + 24 UDPglucose <-> 24 H+ + Palmitoyllipoteichoic acid (n=24), linked, glucose substituted + 24 UDP  (cytosol)
   Genes: CGSSA03_RS26895 or CGSSA03_RS26900 or CGSSA03_RS30130

52. Anteisopentadecanoyl-lipoteichoic acid synthesis n=24 linked glucose substituted
   Anteisopentadecanoyllipoteichoic acid (n=24), linked, unsubstituted + 24 UDPglucose <-> Anteisopentadecanoyllipoteichoic acid (n=24), linked, glucose substituted + 24 H+ + 24 UDP  (cytosol)
   Genes: CGSSA03_RS30130 or CGSSA03_RS26900 or CGSSA03_RS26895

53. Isotetradecanoyl-lipoteichoic acid synthesis n=24 linked glucose substituted
   Isotetradecanoyllipoteichoic acid (n=24), linked, unsubstituted + 24 UDPglucose <-> 24 H+ + Isotetradecanoyllipoteichoic acid (n=24), linked, glucose substituted + 24 UDP  (cytosol)
   Genes: CGSSA03_RS26900 or CGSSA03_RS26895 or CGSSA03_RS30130

54. Isopentadecanoyl-lipoteichoic acid synthesis n=24 linked glucose substituted
   Isopentadecanoyllipoteichoic acid (n=24), linked, unsubstituted + 24 UDPglucose <-> 24 H+ + Isopentadecanoyllipoteichoic acid (n=24), linked, glucose substituted + 24 UDP  (cytosol)
   Genes: CGSSA03_RS26895 or CGSSA03_RS26900 or CGSSA03_RS30130

55. Isohexadecanoyl-lipoteichoic acid synthesis n=24 linked glucose substituted
   Isohexadecanoyllipoteichoic acid (n=24), linked, unsubstituted + 24 UDPglucose <-> 24 H+ + Isohexadecanoyllipoteichoic acid (n=24), linked, glucose substituted + 24 UDP  (cytosol)
   Genes: CGSSA03_RS30130 or CGSSA03_RS26900 or CGSSA03_RS26895

56. Myristoyl-lipoteichoic acid synthesis n=24 unlinked D-alanine substituted
   24 D-alanine + 24 ATP + Myristoyllipoteichoic acid (n=24), linked, unsubstituted -> 24 AMP + 24 H2O + Myristoyllipoteichoic acid (n=24), linked, D-alanine substituted + 24 Diphosphate  (cytosol)
   Genes: CGSSA03_RS20340

57. Palmitoyl-lipoteichoic acid synthesis n=24 unlinked D-alanine substituted
   24 D-alanine + 24 ATP + Palmitoyllipoteichoic acid (n=24), linked, unsubstituted -> 24 AMP + 24 H2O + Palmitoyllipoteichoic acid (n=24), linked, D-alanine substituted + 24 Diphosphate  (cytosol)
   Genes: CGSSA03_RS20340

58. Anteisopentadecanoyl-lipoteichoic acid synthesis n=24 unlinked D-alanine substituted
   Anteisopentadecanoyllipoteichoic acid (n=24), linked, unsubstituted + 24 D-alanine + 24 ATP -> Anteisopentadecanoyllipoteichoic acid (n=24), linked, D-alanine substituted + 24 AMP + 24 H2O + 24 Diphosphate  (cytosol)
   Genes: CGSSA03_RS20340

59. Isotetradecanoyl-lipoteichoic acid synthesis n=24 unlinked D-alanine substituted
   24 D-alanine + 24 ATP + Isotetradecanoyllipoteichoic acid (n=24), linked, unsubstituted -> 24 AMP + 24 H2O + Isotetradecanoyllipoteichoic acid (n=24), linked, D-alanine substituted + 24 Diphosphate  (cytosol)
   Genes: CGSSA03_RS20340

60. Isopentadecanoyl-lipoteichoic acid synthesis n=24 unlinked D-alanine substituted
   24 D-alanine + 24 ATP + Isopentadecanoyllipoteichoic acid (n=24), linked, unsubstituted -> 24 AMP + 24 H2O + Isopentadecanoyllipoteichoic acid (n=24), linked, D-alanine substituted + 24 Diphosphate  (cytosol)
   Genes: CGSSA03_RS20340

61. Isohexadecanoyl-lipoteichoic acid synthesis n=24 unlinked D-alanine substituted
   24 D-alanine + 24 ATP + Isohexadecanoyllipoteichoic acid (n=24), linked, unsubstituted -> 24 AMP + 24 H2O + Isohexadecanoyllipoteichoic acid (n=24), linked, D-alanine substituted + 24 Diphosphate  (cytosol)
   Genes: CGSSA03_RS20340

62. myristoyl-lipoteichoic acid synthesis (n=24), linked, N-acetylglucosamine substituted, EC 2.7.8.-
   Myristoyllipoteichoic acid (n=24), linked, unsubstituted + 24 UDP-N-acetyl-alpha-D-glucosamine(2-) <-> 24 H+ + Myristoyllipoteichoic acid (n=24), linked, N-acetyl-D-glucosamine + 24 UDP  (cytosol)
   Genes: CGSSA03_RS24660

63. palmitoyl-lipoteichoic acid synthesis (n=24), linked, N-acetylglucosamine substituted, EC 2.7.8.-
   Palmitoyllipoteichoic acid (n=24), linked, unsubstituted + 24 UDP-N-acetyl-alpha-D-glucosamine(2-) <-> 24 H+ + Palmitoyllipoteichoic acid (n=24), linked, N-acetyl-D-glucosamine + 24 UDP  (cytosol)
   Genes: CGSSA03_RS24660

64. anteisopentadecanoyl-lipoteichoic acid synthesis (n=24), linked, N-acetylglucosamine substituted, EC 2.7.8.-
   Anteisopentadecanoyllipoteichoic acid (n=24), linked, unsubstituted + 24 UDP-N-acetyl-alpha-D-glucosamine(2-) <-> Anteisopentadecanoyllipoteichoic acid (n=24), linked, N-acetyl-D-glucosamine + 24 H+ + 24 UDP  (cytosol)
   Genes: CGSSA03_RS24660

65. isotetradecanoyl-lipoteichoic acid synthesis (n=24), linked, N-acetylglucosamine substituted, EC 2.7.8.-
   Isotetradecanoyllipoteichoic acid (n=24), linked, unsubstituted + 24 UDP-N-acetyl-alpha-D-glucosamine(2-) <-> 24 H+ + Isotetradecanoyllipoteichoic acid (n=24), linked, N-acetyl-D-glucosamine + 24 UDP  (cytosol)
   Genes: CGSSA03_RS24660

66. isopentadecanoyl-lipoteichoic acid synthesis (n=24), linked, N-acetylglucosamine substituted, EC 2.7.8.-
   Isopentadecanoyllipoteichoic acid (n=24), linked, unsubstituted + 24 UDP-N-acetyl-alpha-D-glucosamine(2-) <-> 24 H+ + Isopentadecanoyllipoteichoic acid (n=24), linked, N-acetyl-D-glucosamine + 24 UDP  (cytosol)
   Genes: CGSSA03_RS24660

67. isohexadecanoyl-lipoteichoic acid synthesis (n=24), linked, N-acetylglucosamine substituted, EC 2.7.8.-
   Isohexadecanoyllipoteichoic acid (n=24), linked, unsubstituted + 24 UDP-N-acetyl-alpha-D-glucosamine(2-) <-> 24 H+ + Isohexadecanoyllipoteichoic acid (n=24), linked, N-acetyl-D-glucosamine + 24 UDP  (cytosol)
   Genes: CGSSA03_RS24660

68. UDP-N-acetylenolpyruvoylglucosamine reductase, EC 1.1.1.158
   H+ + NADPH + UDP-N-acetyl-3-O-(1-carboxyvinyl)-D-glucosamine -> NADP+ + UDP-N-acetylmuramate  (cytosol)
   Genes: CGSSA03_RS24615

69. UDP-N-acetylmuramoyl-L-alanine synthetase, EC 6.3.2.8
   L-alanine + ATP + UDP-N-acetylmuramate -> ADP + H+ + phosphate + UDP-N-acetylmuramoyl-L-alanine  (cytosol)
   Genes: CGSSA03_RS18925

70. UDP-N-acetylmuramoyl-L-alanyl-D-glutamate synthetase, EC 6.3.2.9
   ATP + D-Glutamate + UDP-N-acetylmuramoyl-L-alanine -> ADP + H+ + phosphate + UDP-N-acetylmuramoyl-L-alanyl-D-glutamate  (cytosol)
   Genes: CGSSA03_RS16005

71. UDP-N-acetylmuramoyl-L-alanyl-D-glutamyl-meso-2,6-diaminopimelate synthetase, EC 6.3.2.13
   meso-2,6-Diaminoheptanedioate + ATP + UDP-N-acetylmuramoyl-L-alanyl-D-glutamate -> ADP + H+ + phosphate + UDP-N-acetylmuramoyl-L-alanyl-D-gamma-glutamyl-meso-2,6-diaminopimelate  (cytosol)

72. UDP-N-acetylmuramoyl-L-alanyl-D-glutamyl-meso-2,6-diaminopimeloyl-D-alanyl-D-alanine synthetase, EC 6.3.2.15
   D-Alanyl-D-alanine + ATP + UDP-N-acetylmuramoyl-L-alanyl-D-gamma-glutamyl-meso-2,6-diaminopimelate -> ADP + H+ + phosphate + UDP-N-acetylmuramoyl-L-alanyl-D-glutamyl-meso-2,6-diaminopimeloyl-D-alanyl-D-alanine  (cytosol)

73. Undecaprenyl diphosphate synthase, EC 2.5.1.31
   Farnesyl diphosphate + 8 Isopentenyl diphosphate -> 8 Diphosphate + Undecaprenyl diphosphate  (cytosol)
   Genes: CGSSA03_RS16395

74. URFGTT, EC 2.1.1.-
   2-Octaprenyl-6-methoxy-1,4-benzoquinone + S-Adenosyl-L-methionine -> 2-Octaprenyl-3-methyl-6-methoxy-1,4-benzoquinone + S-Adenosyl-L-homocysteine + H+  (cytosol)
   Genes: 543540.3.1895_13.peg or 543540.3.983_13.peg

Genes: CGSSA03_RS24660, CGSSA03_RS20340, CGSSA03_RS20355, CGSSA03_RS20350, CGSSA03_RS20345, CGSSA03_RS28775, 543540.3.2350_5_4.peg, CGSSA03_RS16635, CGSSA03_RS16230, CGSSA03_RS16880, CGSSA03_RS19950, CGSSA03_RS16000, CGSSA03_RS18985, CGSSA03_RS25525, 543540.3.2461_3.peg, 543540.3.388_3.peg, CGSSA03_RS30130, CGSSA03_RS26900, CGSSA03_RS26895, CGSSA03_RS28785, CGSSA03_RS25270, CGSSA03_RS28780, CGSSA03_RS25275, CGSSA03_RS26090, CGSSA03_RS25350, CGSSA03_RS16005, CGSSA03_RS18925, CGSSA03_RS24615, CGSSA03_RS24320, CGSSA03_RS16395, 543540.3.1895_13.peg, 543540.3.983_13.peg